Carbon fixation in photosynthetic organisms - Mycoplasmoides pneumoniae M129-B7
KEGG pathway mpb00710
Organism: Mycoplasmoides pneumoniae M129-B7 (Prokaryotes > Bacteria > Mycoplasmatota > Mycoplasmoides)
Derived from the reference map by orthology, which does not show that the pathway is active here.
Class: Metabolism > Energy metabolism

[Reductive pentose phosphate cycle (Calvin cycle) (module M00165, partly present)]
Step 1: CO2 + D-Ribulose 1,5-bisphosphate => 3-Phospho-D-glycerate. Reaction R00024. No gene is listed for this step.
Step 2: 3-Phospho-D-glycerate => 3-Phospho-D-glyceroyl phosphate. ATP + 3-Phospho-D-glycerate <=> ADP + 3-Phospho-D-glyceroyl phosphate (R01512, EC 2.7.2.3). Catalysed by phosphoglycerate kinase: C985_0436.
Step 3: 3-Phospho-D-glyceroyl phosphate => D-Glyceraldehyde 3-phosphate. D-Glyceraldehyde 3-phosphate + Orthophosphate + NAD+ <=> 3-Phospho-D-glyceroyl phosphate + NADH + H+ (R01061, EC 1.2.1.12). Catalysed by glyceraldehyde 3-phosphate dehydrogenase (phosphorylating): C985_0437.
Step 4: D-Glyceraldehyde 3-phosphate <=> Glycerone phosphate (R01015, EC 5.3.1.1). Catalysed by triosephosphate isomerase (TIM): C985_0633.
Step 5: D-Glyceraldehyde 3-phosphate + Glycerone phosphate => D-Fructose 1,6-bisphosphate. D-Fructose 1,6-bisphosphate <=> Glycerone phosphate + D-Glyceraldehyde 3-phosphate (R01068, EC 4.1.2.13). Catalysed by fructose-bisphosphate aldolase, class II: C985_0027.
Step 6: D-Fructose 1,6-bisphosphate => D-Fructose 6-phosphate. Reaction R00762. No gene is listed for this step.
Step 7: D-Fructose 6-phosphate + D-Glyceraldehyde 3-phosphate <=> D-Erythrose 4-phosphate + D-Xylulose 5-phosphate (R01067, EC 2.2.1.1). Catalysed by transketolase: C985_0087.
Step 8: D-Erythrose 4-phosphate + Glycerone phosphate => Sedoheptulose 1,7-bisphosphate. Sedoheptulose 1,7-bisphosphate <=> Glycerone phosphate + D-Erythrose 4-phosphate (R01829, EC 4.1.2.13). Catalysed by fructose-bisphosphate aldolase, class II: C985_0027.
Step 9: From the product of step 7: D-Erythrose 4-phosphate + D-Fructose 6-phosphate => Sedoheptulose 7-phosphate + D-Glyceraldehyde 3-phosphate. Reaction R08575. No gene is listed for this step.
Step 10: From the product of step 8: Sedoheptulose 1,7-bisphosphate => Sedoheptulose 7-phosphate. Reaction R01845. No gene is listed for this step.
Step 11: Sedoheptulose 7-phosphate + D-Glyceraldehyde 3-phosphate <=> D-Ribose 5-phosphate + D-Xylulose 5-phosphate (R01641, EC 2.2.1.1). Catalysed by transketolase: C985_0087.
Step 12: D-Ribose 5-phosphate <=> D-Ribulose 5-phosphate (R01056, EC 5.3.1.6). Catalysed by ribose 5-phosphate isomerase B: C985_0600.
Step 13: From the product of step 11: D-Xylulose 5-phosphate => D-Ribulose 5-phosphate. D-Ribulose 5-phosphate <=> D-Xylulose 5-phosphate (R01529, EC 5.1.3.1). Catalysed by ribulose-phosphate 3-epimerase: C985_0249.
Step 14: D-Ribulose 5-phosphate => D-Ribulose 1,5-bisphosphate. Reaction R01523. No gene is listed for this step.
